One subsystem of Ralstonia solanacearum (kerima01/FluxAnalysis_Ralstonia), a genome-scale metabolic model of Ralstonia solanacearum: 5 reactions and 5 genes.

- Inosine [extracellular] ⇌ Inosine [boundary]. Inosine_exchange, encoded by e0182.
- Xanthosine [extracellular] ⇌ Xanthosine [boundary]. Xanthosine_exchange, encoded by e0454.
- Guanosine [extracellular] ⇌ Guanosine [boundary]. Guanosine_exchange, encoded by e0155.
- Urea [extracellular] ⇌ Urea [boundary]. Urea_exchange, encoded by e0438.
- Xanthine [extracellular] ⇌ Xanthine [boundary]. Xanthine_exchange, encoded by e0441.

Subsystem: Exchange nitrogen substrate